A KEGG organism pathway
Organism: Primulina tabacum (Eukaryotes > Plants > Eudicots > African violet family)
Genes are placed on KEGG's reference pathway by orthology. The organism may not use every step.
Only part of this genome's gene assignments is listed here.

Reaction sequence 1
1. Phosphoenolpyruvate <=> Oxaloacetate. Orthophosphate + Oxaloacetate <=> H2O + Phosphoenolpyruvate + CO2 (R00345, EC 4.1.1.31). Catalysed by phosphoenolpyruvate carboxylase: 142526471, 142555303.
2. Oxaloacetate <=> L-Aspartate. L-Aspartate + 2-Oxoglutarate <=> Oxaloacetate + L-Glutamate (R00355, EC 2.6.1.1). Catalysed by aspartate aminotransferase, cytoplasmic: 142518234, 142526833, 142526881; aspartate aminotransferase, mitochondrial: 142536085.
3. L-Aspartate <=> Oxaloacetate. Reaction R00355 (142518234, 142526833, 142526881, 142536085), as in step 2 of reaction sequence 1.
4. Oxaloacetate <=> (S)-Malate. (S)-Malate + NAD+ <=> Oxaloacetate + NADH + H+ (R00342, EC 1.1.1.37). Catalysed by malate dehydrogenase: 142531856, 142553256.
5. (S)-Malate <=> Pyruvate. (S)-Malate + NAD+ <=> Pyruvate + CO2 + NADH + H+ (R00214, EC 1.1.1.39). Catalysed by malate dehydrogenase (decarboxylating): 142525751.
6. Pyruvate <=> L-Alanine. L-Alanine + 2-Oxoglutarate <=> Pyruvate + L-Glutamate (R00258, EC 2.6.1.2). Catalysed by alanine transaminase: 142531675.
7. L-Alanine <=> Pyruvate. Reaction R00258 (142531675), as in step 6 of reaction sequence 1.
8. Pyruvate <=> Phosphoenolpyruvate. ATP + Pyruvate + Orthophosphate <=> AMP + Phosphoenolpyruvate + Diphosphate (R00206, EC 2.7.9.1). Catalysed by pyruvate, orthophosphate dikinase: 142554962.

Reaction sequence 2 (genes listed for only part of it)
1. D-Fructose 6-phosphate + D-Glyceraldehyde 3-phosphate <=> D-Erythrose 4-phosphate + D-Xylulose 5-phosphate (R01067, EC 2.2.1.1). Catalysed by transketolase: 142531715.
2. D-Erythrose 4-phosphate + D-Fructose 6-phosphate <=> Sedoheptulose 7-phosphate + D-Glyceraldehyde 3-phosphate. Sedoheptulose 7-phosphate + D-Glyceraldehyde 3-phosphate <=> D-Erythrose 4-phosphate + D-Fructose 6-phosphate (R08575, EC 2.2.1.2). Catalysed by transaldolase: 142556371.
3. Sedoheptulose 7-phosphate + D-Glyceraldehyde 3-phosphate <=> D-Ribose 5-phosphate + D-Xylulose 5-phosphate (R01641, EC 2.2.1.1). Catalysed by transketolase: 142531715.
4. D-Xylulose 5-phosphate <=> D-Ribulose 5-phosphate. Reaction R01529.
5. D-Ribulose 5-phosphate <=> D-Ribose 5-phosphate. Reaction R01056.

Reaction sequence 3 (genes listed for only part of it)
1. CO2 + D-Ribulose 1,5-bisphosphate <=> 3-Phospho-D-glycerate. D-Ribulose 1,5-bisphosphate + CO2 + H2O <=> 2 3-Phospho-D-glycerate (R00024, EC 4.1.1.39). Catalysed by ribulose-bisphosphate carboxylase large chain: 142550195, rbcL (77637847); ribulose-bisphosphate carboxylase small chain: 142549365.
2. 3-Phospho-D-glycerate <=> 3-Phospho-D-glyceroyl phosphate. ATP + 3-Phospho-D-glycerate <=> ADP + 3-Phospho-D-glyceroyl phosphate (R01512, EC 2.7.2.3). Catalysed by phosphoglycerate kinase: 142528629, 142540644, 142542704, 142542705, 142549964, 142555824.
3. 3-Phospho-D-glyceroyl phosphate <=> D-Glyceraldehyde 3-phosphate. D-Glyceraldehyde 3-phosphate + Orthophosphate + NAD+ <=> 3-Phospho-D-glyceroyl phosphate + NADH + H+ (R01061, EC 1.2.1.12). Catalysed by glyceraldehyde 3-phosphate dehydrogenase (phosphorylating): 142528932, 142530983, 142539510, 142542700, 142546751, 142549395, 142555827.
4. D-Glyceraldehyde 3-phosphate <=> Glycerone phosphate (R01015, EC 5.3.1.1). Catalysed by triosephosphate isomerase (TIM): 142505381, 142525327, 142526518, 142539828, 142548797.
5. D-Glyceraldehyde 3-phosphate + Glycerone phosphate <=> D-Fructose 1,6-bisphosphate. D-Fructose 1,6-bisphosphate <=> Glycerone phosphate + D-Glyceraldehyde 3-phosphate (R01068, EC 4.1.2.13). Catalysed by fructose-bisphosphate aldolase, class I: 142526398, 142527072, 142528811, 142531422, 142531936, 142539833, 142552682, 142554561.
6. D-Fructose 1,6-bisphosphate <=> D-Fructose 6-phosphate. D-Fructose 1,6-bisphosphate + H2O <=> D-Fructose 6-phosphate + Orthophosphate (R00762, EC 3.1.3.11). Catalysed by fructose-1,6-bisphosphatase I: 142521064, 142521303, 142524692, 142525960, 142525970, 142528664, 142528952, 142531421.
7. D-Fructose 6-phosphate + D-Glyceraldehyde 3-phosphate <=> D-Erythrose 4-phosphate + D-Xylulose 5-phosphate. Reaction R01067 (142531715), as in step 1 of reaction sequence 2.
8. D-Erythrose 4-phosphate + Glycerone phosphate <=> Sedoheptulose 1,7-bisphosphate. Sedoheptulose 1,7-bisphosphate <=> Glycerone phosphate + D-Erythrose 4-phosphate (R01829, EC 4.1.2.13). Catalysed by fructose-bisphosphate aldolase, class I: 142526398, 142527072, 142528811, 142531422, 142531936, 142539833, 142552682, 142554561.
9. From the product of step 7: D-Erythrose 4-phosphate + D-Fructose 6-phosphate <=> Sedoheptulose 7-phosphate + D-Glyceraldehyde 3-phosphate. Reaction R08575 (142556371), as in step 2 of reaction sequence 2.
10. From the product of step 8: Sedoheptulose 1,7-bisphosphate <=> Sedoheptulose 7-phosphate. Reaction R01845.
11. Sedoheptulose 7-phosphate + D-Glyceraldehyde 3-phosphate <=> D-Ribose 5-phosphate + D-Xylulose 5-phosphate. Reaction R01641 (142531715), as in step 3 of reaction sequence 2.
12. D-Ribose 5-phosphate <=> D-Ribulose 5-phosphate. Reaction R01056.
13. From the product of step 11: D-Xylulose 5-phosphate <=> D-Ribulose 5-phosphate. Reaction R01529.
14. D-Ribulose 5-phosphate <=> D-Ribulose 1,5-bisphosphate. Reaction R01523.

Reaction sequence 4 (genes listed for only part of it)
1. beta-D-Glucose 6-phosphate <=> D-Glucono-1,5-lactone 6-phosphate. beta-D-Glucose 6-phosphate + NADP+ <=> D-Glucono-1,5-lactone 6-phosphate + NADPH + H+ (R02736, EC 1.1.1.363, 1.1.1.49). Catalysed by glucose-6-phosphate 1-dehydrogenase: 142524984, 142526658, 142532755, 142539320, 142539511, 142539811, 142549878. Alternatively: beta-D-Glucose 6-phosphate + NAD+ <=> D-Glucono-1,5-lactone 6-phosphate + NADH + H+ (R10907, EC 1.1.1.363). Catalysed by glucose-6-phosphate 1-dehydrogenase: 142524984, 142526658, 142532755, 142539320, 142539511, 142539811, 142549878.
2. D-Glucono-1,5-lactone 6-phosphate <=> 6-Phospho-D-gluconate. D-Glucono-1,5-lactone 6-phosphate + H2O <=> 6-Phospho-D-gluconate (R02035, EC 3.1.1.31). Catalysed by 6-phosphogluconolactonase: 142552641.
3. 6-Phospho-D-gluconate <=> D-Ribulose 5-phosphate. Reaction R01528 or R10221.
4. D-Ribulose 5-phosphate <=> D-Xylulose 5-phosphate. Reaction R01529.
5. From the product of step 3: D-Ribulose 5-phosphate <=> D-Ribose 5-phosphate. Reaction R01056.
6. D-Ribose 5-phosphate + D-Xylulose 5-phosphate <=> Sedoheptulose 7-phosphate + D-Glyceraldehyde 3-phosphate. Reaction R01641 (142531715), as in step 3 of reaction sequence 2.
7. Sedoheptulose 7-phosphate + D-Glyceraldehyde 3-phosphate <=> D-Erythrose 4-phosphate + D-Fructose 6-phosphate. Reaction R08575 (142556371), as in step 2 of reaction sequence 2.
8. D-Erythrose 4-phosphate + D-Xylulose 5-phosphate <=> D-Fructose 6-phosphate + D-Glyceraldehyde 3-phosphate. Reaction R01067 (142531715), as in step 1 of reaction sequence 2.
9. D-Fructose 6-phosphate <=> alpha-D-Glucose 6-phosphate. alpha-D-Glucose 6-phosphate <=> D-Fructose 6-phosphate (R13199, EC 5.3.1.9). Catalysed by glucose-6-phosphate isomerase: 142524121, 142532511, 142547392, 142551470.
10. alpha-D-Glucose 6-phosphate <=> beta-D-Glucose 6-phosphate (R02739, EC 5.1.3.15, 5.3.1.9). Catalysed by glucose-6-phosphate 1-epimerase: 142553032; glucose-6-phosphate isomerase: 142524121, 142532511, 142547392, 142551470.

Further reactions
* Acetyl-CoA <=> Malonyl-CoA. ATP + Acetyl-CoA + HCO3- <=> ADP + Orthophosphate + Malonyl-CoA (R00742, EC 6.4.1.2). Catalysed by acetyl-CoA carboxylase, biotin carboxylase subunit: 142532190; acetyl-CoA carboxylase carboxyl transferase subunit beta: accD (77637848).
* 3-Hydroxypropionyl-CoA <=> Propenoyl-CoA. 3-Hydroxypropionyl-CoA <=> Propenoyl-CoA + H2O (R03045, EC 4.2.1.17). Catalysed by enoyl-CoA hydratase: 142551097.
* Fumarate <=> (S)-Malate. (S)-Malate <=> Fumarate + H2O (R01082, EC 4.2.1.2). Catalysed by fumarate hydratase, class II: 142551123.
* Succinate semialdehyde <=> 4-Hydroxybutanoic acid. 4-Hydroxybutanoic acid + NADP+ <=> Succinate semialdehyde + H+ + NADPH (R09281, EC 1.1.1.-). Catalysed by glyoxylate/succinic semialdehyde reductase: 142546263.
* Crotonoyl-CoA <=> (S)-3-Hydroxybutanoyl-CoA. (S)-3-Hydroxybutanoyl-CoA <=> Crotonoyl-CoA + H2O (R03026, EC 4.2.1.17). Catalysed by enoyl-CoA hydratase: 142551097.
* Acetoacetyl-CoA <=> Acetyl-CoA. 2 Acetyl-CoA <=> CoA + Acetoacetyl-CoA (R00238, EC 2.3.1.9). Catalysed by acetyl-CoA C-acetyltransferase: 142517868, 142526393, 142552772, 142554837.
* Citrate <=> Acetyl-CoA. ATP + Citrate + CoA <=> ADP + Orthophosphate + Acetyl-CoA + Oxaloacetate (R00352, EC 2.3.3.8). Catalysed by ATP citrate (pro-S)-lyase: 142520663, 142531128, 142542153, 142543311, 142551336.
* Oxaloacetate + Acetyl-CoA <=> Citrate. Citrate + CoA <=> Acetyl-CoA + H2O + Oxaloacetate (R00351, EC 2.3.3.1). Catalysed by citrate synthase: 142551760.
* 2-Oxoglutarate <=> L-Glutamate. L-Glutamate + NADP+ + H2O <=> 2-Oxoglutarate + Ammonia + NADPH + H+ (R00248, EC 1.4.1.3, 1.4.1.4). Catalysed by glutamate dehydrogenase (NAD(P)+): 142505909, 142525038, 142539246; glutamate dehydrogenase (NADP+): 142520501.
* 2-Phospho-D-glycerate <=> Phosphoenolpyruvate. 2-Phospho-D-glycerate <=> Phosphoenolpyruvate + H2O (R00658, EC 4.2.1.11). Catalysed by enolase 1/2/3: 142520062, 142526824, 142527038, 142528882, 142549608.
* 5-Carboxy-2-pentenoyl-CoA <=> (3S)-3-Hydroxyadipyl-CoA. 5-Carboxy-2-pentenoyl-CoA + H2O <=> (3S)-3-Hydroxyadipyl-CoA (R06942, EC 4.2.1.17). Catalysed by enoyl-CoA hydratase: 142551097.
* Acetate <=> Acetyl-CoA. ATP + Acetate + CoA <=> AMP + Diphosphate + Acetyl-CoA (R00235, EC 6.2.1.1). Catalysed by acetyl-CoA synthetase: 142549921; acetate/butyrate---CoA ligase: 142517770.
* Formate + Tetrahydrofolate <=> 10-Formyltetrahydrofolate. Tetrahydrofolate + Formate + ATP <=> ADP + Orthophosphate + 10-Formyltetrahydrofolate (R00943, EC 6.3.4.3). Catalysed by formate--tetrahydrofolate ligase: 142522110.
* 5,10-Methylenetetrahydrofolate <=> 5-Methyltetrahydrofolate. 5-Methyltetrahydrofolate + NAD+ <=> 5,10-Methylenetetrahydrofolate + NADH + H+ (R07168, EC 1.5.1.54). Catalysed by methylenetetrahydrofolate reductase (NADH): 142547479.
* (2R)-3-Sulfolactate <=> 3-Sulfopyruvate. (2R)-3-Sulfolactate + NAD+ <=> 3-Sulfopyruvate + NADH + H+ (R07136, EC 1.1.1.37). Catalysed by malate dehydrogenase: 142531856, 142553256.
* L-Aspartate <=> 4-Phospho-L-aspartate. ATP + L-Aspartate <=> ADP + 4-Phospho-L-aspartate (R00480, EC 2.7.2.4). Catalysed by aspartate kinase: 142552840.
* 4-Phospho-L-aspartate <=> L-Aspartate 4-semialdehyde. L-Aspartate 4-semialdehyde + Orthophosphate + NADP+ <=> 4-Phospho-L-aspartate + NADPH + H+ (R02291, EC 1.2.1.11). Catalysed by aspartate-semialdehyde dehydrogenase: 142521093.
* 3-Oxopropanoate <=> Acetyl-CoA. 3-Oxopropanoate + CoA + NAD+ <=> Acetyl-CoA + CO2 + NADH + H+ (R00705, EC 1.2.1.18, 1.2.1.27). Catalysed by malonate-semialdehyde dehydrogenase (acetylating) / methylmalonate-semialdehyde dehydrogenase: 142530909.
* 3-Oxopropanoate <=> Acetyl-CoA. 3-Oxopropanoate + CoA + NADP+ <=> Acetyl-CoA + CO2 + NADPH + H+ (R00706, EC 1.2.1.18). Catalysed by malonate-semialdehyde dehydrogenase (acetylating) / methylmalonate-semialdehyde dehydrogenase: 142530909.
* D-Fructose 6-phosphate <=> D-Fructose 1,6-bisphosphate. ATP + D-Fructose 6-phosphate <=> ADP + D-Fructose 1,6-bisphosphate (R00756, EC 2.7.1.11). Catalysed by 6-phosphofructokinase 1: 142524316, 142540633, 142548986, 142555477.
* Oxaloacetate <=> Phosphoenolpyruvate. ATP + Oxaloacetate <=> ADP + Phosphoenolpyruvate + CO2 (R00341, EC 4.1.1.49). Catalysed by phosphoenolpyruvate carboxykinase (ATP): 142546625, 142551446.
* Oxaloacetate <=> (S)-Malate. (S)-Malate + NADP+ <=> Oxaloacetate + NADPH + H+ (R00343, EC 1.1.1.82). Catalysed by malate dehydrogenase (NADP+): 142548813.
* Sulfate <=> Adenylyl sulfate. ATP + Sulfate <=> Diphosphate + Adenylyl sulfate (R00529, EC 2.7.7.4). Catalysed by 3'-phosphoadenosine 5'-phosphosulfate synthase: 142526599.
* Adenylyl sulfate <=> 3'-Phosphoadenylyl sulfate. ATP + Adenylyl sulfate <=> ADP + 3'-Phosphoadenylyl sulfate (R00509, EC 2.7.1.25). Catalysed by adenylylsulfate kinase: 142549664; 3'-phosphoadenosine 5'-phosphosulfate synthase: 142526599.
* Acetaldehyde <=> Acetate. Acetaldehyde + NAD+ + H2O <=> Acetate + NADH + H+ (R00710, EC 1.2.1.3). Catalysed by aldehyde dehydrogenase (NAD+): 142521909; aldehyde dehydrogenase family 7 member A1: 142531020.
* Glycolate <=> Glyoxylate. Glycolate + NADP+ <=> Glyoxylate + NADPH + H+ (R00465, EC 1.1.1.79). Catalysed by glyoxylate/succinic semialdehyde reductase: 142546263.
* Glycolate <=> Glyoxylate. Glycolate + Oxygen <=> Glyoxylate + Hydrogen peroxide (R00475, EC 1.1.3.15). Catalysed by (S)-2-hydroxy-acid oxidase: 142518001.
* 3-Hydroxypropanoate <=> 3-Oxopropanoate. 3-Hydroxypropanoate + NAD+ <=> 3-Oxopropanoate + NADH + H+ (R01608, EC 1.1.1.59). Catalysed by 3-hydroxyisobutyrate/3-hydroxypropionate dehydrogenase: 142522808.
* Succinate <=> Succinyl-CoA. ITP + Succinate + CoA <=> IDP + Orthophosphate + Succinyl-CoA (R00727, EC 6.2.1.4). Catalysed by succinyl-CoA synthetase alpha subunit: 142524302; succinyl-CoA synthetase beta subunit: 142522499, 142528598.
* Fumarate + Acetoacetate <=> 4-Fumarylacetoacetate. Acetoacetate + Fumarate <=> 4-Fumarylacetoacetate + H2O (R01364, EC 3.7.1.2). Catalysed by fumarylacetoacetase: 142518992, 142527529.
* (S)-Malate <=> Glyoxylate. (S)-Malate + CoA <=> Acetyl-CoA + H2O + Glyoxylate (R00472, EC 2.3.3.9). Catalysed by malate synthase: 142519957.
* Pyruvate <=> Phosphoenolpyruvate. ATP + Pyruvate <=> ADP + Phosphoenolpyruvate (R00200, EC 2.7.1.40). Catalysed by pyruvate kinase: 142517952, 142524725, 142526399, 142526606, 142530939, 142532734, 142532871, 142540149, 142540167, 142542949, 142548513, 142554070, 142555608.
* Pyruvate <=> Acetyl-CoA. Pyruvate + CoA + NAD+ <=> Acetyl-CoA + CO2 + NADH + H+ (R00209, EC 1.2.1.104). Catalysed by dihydrolipoyl dehydrogenase: 142528050, 142547304, 142551344; pyruvate dehydrogenase E2 component (dihydrolipoyllysine-residue acetyltransferase): 142532635.
* L-Glutamate <=> L-Glutamine. 2 L-Glutamate + 2 Oxidized ferredoxin <=> L-Glutamine + 2-Oxoglutarate + 2 Reduced ferredoxin + 2 H+ (R00021, EC 1.4.7.1). Catalysed by glutamate synthase (ferredoxin): 142548405.
* L-Glutamate <=> L-Glutamine. 2 L-Glutamate + NAD+ <=> L-Glutamine + 2-Oxoglutarate + NADH + H+ (R00093, EC 1.4.1.14). Catalysed by glutamate synthase (NADH): 142530376.
* L-Glutamate <=> 2-Oxoglutarate. L-Glutamate + NAD+ + H2O <=> 2-Oxoglutarate + Ammonia + NADH + H+ (R00243, EC 1.4.1.3). Catalysed by glutamate dehydrogenase (NAD(P)+): 142505909, 142525038, 142539246.
* 2-Oxoglutarate <=> Succinyl-CoA. 2-Oxoglutarate + CoA + NAD+ <=> Succinyl-CoA + CO2 + NADH + H+ (R08549, EC 1.2.1.105). Catalysed by dihydrolipoyl dehydrogenase: 142528050, 142547304, 142551344.
* 5-Aminolevulinate <=> Porphobilinogen. 2 5-Aminolevulinate <=> Porphobilinogen + 2 H2O (R00036, EC 4.2.1.24). Catalysed by porphobilinogen synthase: 142552923.
* Uroporphyrinogen III <=> Precorrin 2. 2 S-Adenosyl-L-methionine + Uroporphyrinogen III <=> 2 S-Adenosyl-L-homocysteine + Precorrin 2 (R03194, EC 2.1.1.107). Catalysed by uroporphyrin-III C-methyltransferase: 142553756.
* 3-Phospho-D-glycerate <=> 3-Phosphonooxypyruvate. 3-Phospho-D-glycerate + NAD+ <=> 3-Phosphonooxypyruvate + NADH + H+ (R01513, EC 1.1.1.95). Catalysed by D-3-phosphoglycerate dehydrogenase / 2-oxoglutarate reductase: 142526952, 142530413, 142545967.
* L-Pipecolate <=> (S)-2,3,4,5-Tetrahydropyridine-2-carboxylate. L-Pipecolate + Oxygen <=> (S)-2,3,4,5-Tetrahydropyridine-2-carboxylate + Hydrogen peroxide (R02204, EC 1.5.3.7). Catalysed by sarcosine oxidase / L-pipecolate oxidase: 142545242.
* L-2-Aminoadipate 6-semialdehyde <=> L-2-Aminoadipate. L-2-Aminoadipate 6-semialdehyde + NAD+ + H2O <=> L-2-Aminoadipate + NADH + H+ (R03102, EC 1.2.1.31). Catalysed by aldehyde dehydrogenase family 7 member A1: 142531020.
* L-2-Aminoadipate 6-semialdehyde <=> L-2-Aminoadipate. L-2-Aminoadipate 6-semialdehyde + NADP+ + H2O <=> L-2-Aminoadipate + NADPH + H+ (R03103, EC 1.2.1.31). Catalysed by aldehyde dehydrogenase family 7 member A1: 142531020.
* L-Serine <=> O-Acetyl-L-serine. L-Serine + Acetyl-CoA <=> O-Acetyl-L-serine + CoA (R00586, EC 2.3.1.30). Catalysed by serine O-acetyltransferase: 142531714.
* Hydrogen sulfide + O-Acetyl-L-serine <=> Acetate + L-Cysteine. O-Acetyl-L-serine + Hydrogen sulfide <=> L-Cysteine + Acetate (R00897, EC 2.5.1.47). Catalysed by cysteine synthase: 142543431; L-3-cyanoalanine synthase/ cysteine synthase: 142518850.
* 2-Phospho-D-glycerate <=> 3-Phospho-D-glycerate (R01518, EC 5.4.2.11). Catalysed by 2,3-bisphosphoglycerate-dependent phosphoglycerate mutase: 142520547, 142531700, 142534814, 142552829.
* alpha-D-Glucose 6-phosphate <=> beta-D-Fructose 6-phosphate (R02740, EC 5.3.1.9). Catalysed by glucose-6-phosphate isomerase: 142524121, 142532511, 142547392, 142551470.
* Homogentisate <=> 4-Maleylacetoacetate. Homogentisate + Oxygen <=> 4-Maleylacetoacetate (R02519, EC 1.13.11.5). Catalysed by homogentisate 1,2-dioxygenase: 142540726.
* 4-Maleylacetoacetate <=> 4-Fumarylacetoacetate (R03181, EC 5.2.1.2). Catalysed by maleylacetoacetate isomerase: 142520166.
* S-Formylglutathione <=> Formate. S-Formylglutathione + H2O <=> Formate + Glutathione (R00527, EC 3.1.2.12). Catalysed by S-formylglutathione hydrolase: 142548395.
* Xanthine <=> Urate. Xanthine + NAD+ + H2O <=> Urate + NADH + H+ (R02103, EC 1.17.1.4). Catalysed by xanthine dehydrogenase/oxidase: 142539280.
* Urate <=> 5-Hydroxyisourate. Urate + Oxygen + H2O <=> 5-Hydroxyisourate + Hydrogen peroxide (R02106, EC 1.7.3.3). Catalysed by urate oxidase: 142533149.
* (S)-Allantoin <=> Allantoate. (S)-Allantoin + H2O <=> Allantoate (R02425, EC 3.5.2.5). Catalysed by allantoinase: 142526380.
* Urea <=> HCO3- + Ammonia. Urea + 2 H2O <=> HCO3- + 2 Ammonia (R13420, EC 3.5.1.5). Catalysed by urease: 142556356.
* Ammonia <=> L-Glutamine. ATP + L-Glutamate + Ammonia <=> ADP + Orthophosphate + L-Glutamine (R00253, EC 6.3.1.2). Catalysed by glutamine synthetase: 142521032, 142528834, 142529312, 142536826, 142538051, 142549154, 142551271, 142556111.
* (S)-Ureidoglycolate <=> Ammonia + CO2. (S)-Ureidoglycolate + H2O <=> Glyoxylate + 2 Ammonia + CO2 (R00469, EC 3.5.1.116). Catalysed by ureidoglycolate amidohydrolase: 142547704.
* 1,3,7-Trimethyluric acid <=> 3,6,8-Trimethylallantoin. 1,3,7-Trimethyluric acid + Oxygen + 2 H2O <=> 3,6,8-Trimethylallantoin + CO2 + Hydrogen peroxide (R07981, EC 1.7.3.3). Catalysed by urate oxidase: 142533149.
* Sulfate <=> Adenylyl sulfate. ADP + Sulfate <=> Orthophosphate + Adenylyl sulfate (R00530, EC 2.7.7.5). Catalysed by sulfate adenylyltransferase (ADP) / adenylylsulfatase: 142542799.
* 3'-Phosphoadenylyl sulfate <=> Adenylyl sulfate. 3'-Phosphoadenylyl sulfate + H2O <=> Adenylyl sulfate + Orthophosphate (R00508, EC 3.1.3.7). Catalysed by 3'(2'), 5'-bisphosphate nucleotidase / inositol polyphosphate 1-phosphatase: 142531379.
* S-Sulfanylglutathione <=> Sulfite. S-Sulfanylglutathione + Oxygen + H2O <=> Glutathione + Sulfite (R08678, EC 1.13.11.18). Catalysed by sulfur dioxygenase: 142527472.
* Methanethiol <=> Hydrogen sulfide. Methanethiol + Oxygen + H2O <=> Hydrogen sulfide + Formaldehyde + Hydrogen peroxide (R01851, EC 1.8.3.4). Catalysed by methanethiol oxidase: 142542227, 142556259.
* Thiosulfate <=> Sulfite. Thiosulfate + Cyanide ion <=> Sulfite + Thiocyanate (R01931, EC 2.8.1.1). Catalysed by thiosulfate/3-mercaptopyruvate sulfurtransferase: 142540645.
* Ethanol <=> Acetaldehyde. Ethanol + NADP+ <=> Acetaldehyde + NADPH + H+ (R00746, EC 1.1.1.2). Catalysed by alcohol dehydrogenase (NADP+): 142529907, 142544754.
* D-Fructose 1-phosphate <=> Glycerone phosphate. D-Fructose 1-phosphate <=> Glycerone phosphate + D-Glyceraldehyde (R02568, EC 4.1.2.13). Catalysed by fructose-bisphosphate aldolase, class I: 142526398, 142527072, 142528811, 142531422, 142531936, 142539833, 142552682, 142554561.
* beta-D-Glucose <=> beta-D-Glucose 6-phosphate. ATP + beta-D-Glucose <=> ADP + beta-D-Glucose 6-phosphate (R01600, EC 2.7.1.1). Catalysed by hexokinase: 142539271.
* alpha-D-Glucose <=> alpha-D-Glucose 6-phosphate. ATP + alpha-D-Glucose <=> ADP + alpha-D-Glucose 6-phosphate (R01786, EC 2.7.1.1). Catalysed by hexokinase: 142539271.
* D-Glucose 1-phosphate <=> alpha-D-Glucose 6-phosphate (R00959, EC 5.4.2.2). Catalysed by phosphoglucomutase: 142522253.
* D-Glucuronate <=> D-Glucuronate 1-phosphate. ATP + D-Glucuronate <=> ADP + D-Glucuronate 1-phosphate (R01476, EC 2.7.1.43). Catalysed by glucuronokinase: 142549859.
* L-Homoserine <=> O-Phospho-L-homoserine. ATP + L-Homoserine <=> ADP + O-Phospho-L-homoserine (R01771, EC 2.7.1.39). Catalysed by homoserine kinase: 142521380, 142522634.
* O-Phospho-L-homoserine <=> L-Threonine. O-Phospho-L-homoserine + H2O <=> L-Threonine + Orthophosphate (R01466, EC 4.2.3.1). Catalysed by threonine synthase: 142528351.
* Pectin <=> Pectate. Pectin + n H2O <=> n Methanol + Pectate (R02362, EC 3.1.1.11). Catalysed by pectinesterase: 142527772, 142529012, 142540008, 142540103, 142545664, 142546117, 142547123, 142551125.
* Pectate <=> Digalacturonate. Pectate + H2O <=> Digalacturonate + Pectate (R02360, EC 3.2.1.15). Catalysed by polygalacturonase: 142540878, 142544840, 142546727.
* Pectate <=> 4-(4-Deoxy-alpha-D-gluc-4-enuronosyl)-D-galacturonate. Pectate <=> 4-(4-Deoxy-alpha-D-gluc-4-enuronosyl)-D-galacturonate + Pectate (R02361, EC 4.2.2.2). Catalysed by pectate lyase: 142520610, 142523399, 142537084, 142540629, 142541287, 142542201, 142543484, 142543642, 142545767, 142546295, 142546562, 142547652, 142548087.
* (S)-Lactate <=> Pyruvate. (S)-Lactate + NAD+ <=> Pyruvate + NADH + H+ (R00703, EC 1.1.1.27). Catalysed by L-lactate dehydrogenase: 142519116, 142542805.
* 6-Hydroxyhexanoic acid <=> Adipate semialdehyde. 6-Hydroxyhexanoic acid + NADP+ <=> Adipate semialdehyde + NADPH + H+ (R05231, EC 1.1.1.2). Catalysed by alcohol dehydrogenase (NADP+): 142529907, 142544754.
* LL-2,6-Diaminoheptanedioate <=> meso-2,6-Diaminoheptanedioate (R02735, EC 5.1.1.7). Catalysed by diaminopimelate epimerase: 142526271, 142529217.
* (2E)-5-Methylhexa-2,4-dienoyl-CoA <=> 3-Hydroxy-5-methylhex-4-enoyl-CoA. (2E)-5-Methylhexa-2,4-dienoyl-CoA + H2O <=> 3-Hydroxy-5-methylhex-4-enoyl-CoA (R08093, EC 4.2.1.17). Catalysed by enoyl-CoA hydratase: 142551097.
* Chloroacetaldehyde <=> Chloroacetic acid. Chloroacetaldehyde + NAD+ + H2O <=> Chloroacetic acid + NADH + H+ (R05286, EC 1.2.1.3). Catalysed by aldehyde dehydrogenase (NAD+): 142521909.
* trans-3-Chloroallyl aldehyde <=> trans-3-Chloroacrylic acid. trans-3-Chloroallyl aldehyde + H2O <=> trans-3-Chloroacrylic acid + 2 H+ (R05237, EC 1.2.1.3). Catalysed by aldehyde dehydrogenase (NAD+): 142521909.
* cis-3-Chloroallyl aldehyde <=> cis-3-Chloroacrylic acid. cis-3-Chloroallyl aldehyde + H2O <=> cis-3-Chloroacrylic acid + 2 H+ (R05238, EC 1.2.1.3). Catalysed by aldehyde dehydrogenase (NAD+): 142521909.
* (R)-Lactate <=> Methylglyoxal. (R)-Lactate <=> Methylglyoxal + H2O (R09796, EC 4.2.1.130). Catalysed by D-lactate dehydratase: 142531009.

Other genes on the map
* 142531537: isoprenylcysteine alpha-carbonyl methylesterase ICME-like [K15889; EC 3.1.1.-]
* 142537038: isoprenylcysteine alpha-carbonyl methylesterase ICME-like isoform X1 [K15889; EC 3.1.1.-]
* 142539598: isoprenylcysteine alpha-carbonyl methylesterase ICME-like isoform X1 [K15889; EC 3.1.1.-]

The pathway described above: Microbial metabolism in diverse environments - Primulina tabacum
KEGG pathway ptab01120
Class: Pathway map

Modules complete in this genome
* Pentose phosphate pathway, non-oxidative phase, fructose-6P => ribose-5P (M00007)
* C4-dicarboxylic acid cycle, phosphoenolpyruvate carboxykinase type (M00170)
* C4-dicarboxylic acid cycle, NAD - malic enzyme type (M00171)
* C4-dicarboxylic acid cycle, NADP - malic enzyme type (M00172)
* CAM (Crassulacean acid metabolism), dark (M00168)
* CAM (Crassulacean acid metabolism), light (M00169)
